One subsystem of AGORA2 Mycobacterium abscessus 47J26, a genome-scale metabolic model of Mycobacterium abscessus 47J26, version 2.01: 10 reactions and 10 genes.
Reactions are grouped by the subsystem they have in other AGORA2 strains.

reaction | equation | compartment | EC | gene rule | PMID
N-Acetylglucosamine-6-Phosphate Deacetylase | N-acetyl-D-glucosamine 6-phosphate(2-) + H2O → Acetate + D-Glucosamine 6-phosphate | cytoplasm | 3.5.1.25 | MAB47J26_RS06380 | -
Glucosamine-6-Phosphate Deaminase | D-Glucosamine 6-phosphate + H2O → D-Fructose 6-phosphate + Ammonium | cytoplasm | 3.5.99.6 | MAB47J26_RS06375 | -
Glutamine-Fructose-6-Phosphate Transaminase | D-Fructose 6-phosphate + L-glutamine → D-Glucosamine 6-phosphate + L-glutamate | cytoplasm | 2.6.1.16 | 1087483.3.149.peg | -
Hexosaminidase | N,N-diacetylchitobiose + H2O ⇌ 2 N-acetyl-D-glucosamine | cytoplasm | 3.2.1.52 | MAB47J26_RS03785 | -
UDP-N-Acetylglucosamine Diphosphorylase | N-Acetyl-D-glucosamine 1-phosphate + H+ + UTP → Diphosphate + UDP-N-acetyl-alpha-D-glucosamine(2-) | cytoplasm | 2.7.7.23 | 1087483.3.1732_5_4.peg | -
UDP-N-acetylglucosamine 2-epimerase | UDP-N-acetyl-alpha-D-glucosamine(2-) ⇌ UDP-N-acetyl-D-mannosamine | cytoplasm | 5.1.3.14 | - | -
beta-1,4-N-acetylmannosaminyltransferase | UDP-N-acetyl-D-mannosamine + Undecaprenyl diphospho N-acetyl-glucosamine ⇌ N-Acetyl-beta-D-mannosaminyl-1,4-N-acetyl-D- glucosaminyldiphosphoundecaprenol + H+ + UDP | cytoplasm | 2.4.1.187 | - | -
UDP-N-Acetylglucosamine 4-Epimerase | UDP-N-acetyl-alpha-D-glucosamine(2-) ⇌ UDP-N-acetyl-D-galactosamine(2-) | cytoplasm | 5.1.3.7 | MAB47J26_RS00665 or MAB47J26_RS13800 or MAB47J26_RS09085 | -
UDP-N-acetylglucosamine 1-carboxyvinyltransferase (EC 2.5.1.7) | Phosphoenolpyruvate + UDP-N-acetyl-alpha-D-glucosamine(2-) ⇌ phosphate + UDP-N-acetyl-3-O-(1-carboxyvinyl)-D-glucosamine | cytoplasm | 2.5.1.7 | MAB47J26_RS13275 | -
UDPgalactopyranose mutase | UDP-D-galactose(2-) → UDP-D-galacto-1,4-furanose | cytoplasm | 5.4.99.9 | MAB47J26_RS07155 | -

Subsystem: Aminosugar metabolism